MAGs_co_1366 (ParkinsonLab/ChickenGIT_modeling): glycogen biosynthesis I (from ADP-D-Glucose)
Organism: an organism or community that the file does not name
7 reactions and 3 genes.

reaction | equation | compartment | EC | gene rule | PMID
rxn00704_c0: alpha-D-Glucose 1-phosphate 1,6-phosphomutase | Glucose-1-phosphate ⇌ D-glucose-6-phosphate | cytosol | 5.4.2.2, 2.7.5.1 | MAGs_co_1366_fna28_7906_6290 | -
rxn00778_c0: D-Ribose 1,5-phosphomutase | Ribose 1-phosphate ⇌ ribose-5-phosphate | cytosol | 5.4.2.2, 2.7.5.1 | MAGs_co_1366_fna28_7906_6290 or MAGs_co_1366_fna36_9782_10969 | -
rxn02379_c0: alpha-D-Hexose 1-phosphate 1,6-phosphomutase | alpha-D-Hexose 1-phosphate ⇌ alpha-D-Hexose 6-phosphate | cytosol | 5.4.2.2, 2.7.5.1 | MAGs_co_1366_fna28_7906_6290 | -
rxn08605_c0: 1,4-alpha-glucan branching enzyme (glycogen -> bglycogen) | branching glycogen → Glycogen | cytosol | 2.4.1.18 | MAGs_co_1366_fna77_157_2313 | -
rxn09399_c0: 1,4-alpha-glucan branching enzyme | Amylose ⇌ Glycogen | cytosol | 2.4.1.18 | MAGs_co_1366_fna77_157_2313 | -
rxn12204_c0: alpha-D-glucose 1,6-phosphomutase | Glucose-1-phosphate ⇌ beta-D-Glucose 6-phosphate | cytosol | 5.4.2.2, 2.7.5.1 | MAGs_co_1366_fna28_7906_6290 | -
rxn15115_c0: D-Ribose 1,5-phosphomutase | Ribose 1-phosphate ⇌ alpha-D-Ribose 5-phosphate | cytosol | 5.4.2.2, 2.7.5.1 | MAGs_co_1366_fna28_7906_6290 or MAGs_co_1366_fna36_9782_10969 | -